One subsystem of AGORA2 Lactobacillus salivarius CECT 5713, a genome-scale metabolic model of Lactobacillus salivarius CECT 5713, version 2.01: 11 reactions and 18 genes.
Reactions are grouped by the subsystem they have in other AGORA2 strains.

reaction | equation | compartment | EC | gene rule | PMID
Amide hydrolase | Amide + Water <=> R total + Ammonium | cytoplasm | - | HN6_RS07790 or HN6_RS00700 or HN6_RS02915 or WP_014568264.1 | -
D-Glyceraldehyde 3-phosphate phosphatase | L-arginine + Glyceraldehyde 3-phosphate <=> proton + L-N2-(2-Carboxyethyl)arginine + hydrogenphosphate | cytoplasm | - | WP_003699949.1 or HN6_RS03350 or PTA89_RS01535 [WP_003699603.1] or HN6_RS01845 | -
Carboxylic Acid Dissociation | Carbon dioxide + Water <=> proton + Bicarbonate | cytoplasm | 4.2.1.1 | - | -
alcohol:NAD+ oxidoreductase | 2-Hydroxymethylnaphthalene + Nicotinamide adenine dinucleotide <=> 2-Naphthaldehyde + proton + Nicotinamide adenine dinucleotide - reduced | cytoplasm | - | HN6_RS10995 or HN6_RS10670 or HN6_RS09795 or HN6_RS07460 | -
alcohol:NAD+ oxidoreductase | 1-Hydroxymethylnaphthalene + Nicotinamide adenine dinucleotide <=> 1-Naphthaldehyde + proton + Nicotinamide adenine dinucleotide - reduced | cytoplasm | - | HN6_RS09795 or HN6_RS10670 or HN6_RS10995 or HN6_RS07460 | -
primary_alcohol:NAD+ oxidoreductase | Primary alcohol + Nicotinamide adenine dinucleotide <=> Aldehyde + proton + Nicotinamide adenine dinucleotide - reduced | cytoplasm | - | HN6_RS07460 or HN6_RS10670 or HN6_RS10995 or HN6_RS09795 | -
[Acetyl-CoA carboxylase] phosphate phosphohydrolase | [Acetyl-CoA carboxylase] phosphate + Water <=> [Acetyl-CoA carboxylase] + proton + hydrogenphosphate | cytoplasm | - | WP_011476345.1 | -
Peroxidase (Multiple Substrates) | Hydrogen peroxide + methanol => formaldehyde + 2 Water | cytoplasm | 1.11.1.21, 1.11.1.6, 1.11.1.7 | WP_003702688.1 | -
Secondary_alcohol:NAD+ oxidoreductase | Secondary alcohol + Nicotinamide adenine dinucleotide <=> proton + Ketone + Nicotinamide adenine dinucleotide - reduced | cytoplasm | - | HN6_RS07460 or HN6_RS09795 or HN6_RS10995 or HN6_RS10670 | -
CTP:D-Tagatose 6-Phosphate 1-Phosphotransferase | D-tagatofuranose 6-phosphate(2-) + CTP <=> D-tagatofuranose 1,6-bisphosphate(4-) + CDP + proton | cytoplasm | - | HN6_RS08720 or WP_014568809.1 or HN6_RS02895 or WP_003699820.1 | -
ITP:D-Tagatose 6-Phosphate 1-Phosphotransferase | D-tagatofuranose 6-phosphate(2-) + ITP(3-) <=> D-tagatofuranose 1,6-bisphosphate(4-) + proton + IDP(3-) | cytoplasm | - | WP_014568809.1 or HN6_RS08720 or WP_003699820.1 or HN6_RS02895 | -

Genes: HN6_RS07790, HN6_RS00700, HN6_RS02915, WP_014568264.1, WP_003699949.1, HN6_RS03350, PTA89_RS01535, HN6_RS01845, HN6_RS10995, HN6_RS10670, HN6_RS09795, HN6_RS07460, WP_011476345.1, WP_003702688.1, HN6_RS08720, WP_014568809.1, HN6_RS02895, WP_003699820.1

Subsystem: Miscellaneous